378_genome (pavan-kumar-s/community_modelling): genome-scale metabolic model of an organism or community that the file does not name
File HDC_378_genome.xml in the GitHub repository pavan-kumar-s/community_modelling.
gapseq version: 1.2 098aee6a; Sequence DB md5sum: bf8ba98 (2022-12-19, Bacteria)

The model has 2044 reactions, 1670 metabolites and 619 genes. Metabolites by compartment: cytosol 1481, extracellular space 183, periplasm 6.

Subsystems (reactions, genes):
- Reactions with no subsystem: 446, 89
- Exchange and demand reactions: 184, 0
- palmitate biosynthesis II (type II fatty acid synthase): 84, 6
- stearate biosynthesis II (bacteria and plants): 84, 6
- MUC-GLYCAN DEG: 74, 10
- sphingosine and sphingosine-1-phosphate metabolism: 57, 7
- octane oxidation: 56, 4
- fatty acid alpha-oxidation II: 56, 4
- ceramide degradation by alpha-oxidation: 56, 4
- phytol degradation: 56, 4
- ceramide and sphingolipid recycling and degradation (yeast): 56, 4
- mycolate biosynthesis: 56, 10
- anteiso-branched-chain fatty acid biosynthesis: 52, 12
- odd iso-branched-chain fatty acid biosynthesis: 52, 12
- even iso-branched-chain fatty acid biosynthesis: 52, 12
- palmitoleate biosynthesis I (from (5Z)-dodec-5-enoate): 51, 5
- pyrimidine deoxyribonucleotides de novo biosynthesis I: 50, 25
- suberin monomers biosynthesis: 50, 3
- (5Z)-dodecenoate biosynthesis II: 50, 5
- pyrimidine deoxyribonucleotides de novo biosynthesis III: 48, 24
- fatty acid elongation -- saturated: 48, 4
- cutin biosynthesis: 47, 1
- stearate biosynthesis I (animals and fungi): 47, 1
- sporopollenin precursors biosynthesis: 47, 1
- streptorubin B biosynthesis: 47, 4
- 8-amino-7-oxononanoate biosynthesis I: 46, 6
- L-tryptophan degradation X (mammalian, via tryptamine): 45, 7
- (5Z)-dodecenoate biosynthesis I: 45, 4
- gondoate biosynthesis (anaerobic): 45, 4
- oleate biosynthesis IV (anaerobic): 45, 4
- glycolysis I (from glucose 6-phosphate): 43, 16
- tetradecanoate biosynthesis (mitochondria): 43, 5
- glycolysis III (from glucose): 42, 16
- aromatic biogenic amine degradation (bacteria): 42, 5
- stearate biosynthesis III (fungi): 42, 5
- putrescine degradation III: 41, 5
- serotonin degradation: 41, 5
- noradrenaline and adrenaline degradation: 41, 5
- dopamine degradation: 41, 5
- cis-vaccenate biosynthesis: 40, 5
- palmitate biosynthesis I (type I fatty acid synthase): 40, 6
- glycolysis II (from fructose 6-phosphate): 39, 15
- stachyose degradation: 39, 7
- oleate biosynthesis I (plants): 39, 2
- Entner-Doudoroff pathway III (semi-phosphorylative): 38, 14
- 6-gingerol analog biosynthesis (engineered): 38, 2
- pyrimidine deoxyribonucleotides biosynthesis from CTP: 37, 24
- glycolysis IV (plant cytosol): 37, 16
- octanoyl-[acyl-carrier protein] biosynthesis (mitochondria, yeast): 37, 4
- mixed acid fermentation: 36, 15
- BIFIDOSHUNT2: 36, 14
- pyrimidine deoxyribonucleotides de novo biosynthesis IV: 35, 23
- pyrimidine deoxyribonucleotides de novo biosynthesis II: 35, 5
- Bifidobacterium shunt: 35, 14
- fatty acid biosynthesis initiation (type I): 35, 11
- capsaicin biosynthesis: 35, 2
- long chain fatty acid ester synthesis (engineered): 34, 2
- formaldehyde assimilation II (assimilatory RuMP Cycle): 34, 8
- oleate beta-oxidation: 33, 1
- long-chain fatty acid activation: 33, 1
- wax esters biosynthesis II: 33, 1
- gamma-linolenate biosynthesis II (animals): 33, 1
- linoleate biosynthesis II (animals): 33, 1
- phosphatidylcholine acyl editing: 33, 1
- alkane biosynthesis II: 33, 1
- icosapentaenoate biosynthesis II (6-desaturase, mammals): 33, 1
- fatty acid salvage: 33, 1
- icosapentaenoate biosynthesis III (8-desaturase, mammals): 33, 1
- mitochondrial NADPH production (yeast): 32, 5
- UTP and CTP dephosphorylation I: 31, 23
- heterolactic fermentation: 31, 14
- ethanol degradation IV: 30, 6
- tunicamycin biosynthesis: 30, 3
- methylaspartate cycle: 30, 18
- L-phenylalanine degradation IV (mammalian, via side chain): 30, 8
- melibiose degradation: 30, 2
- adenosine nucleotides degradation I: 29, 4
- TCA cycle I (prokaryotic): 29, 9
- L-tryptophan degradation V (side chain pathway): 29, 3
- inosine 5'-phosphate degradation: 28, 4
- guanosine nucleotides degradation II: 28, 3
- adenosine nucleotides degradation II: 28, 3
- reductive TCA cycle I: 28, 15
- TCA cycle VII (acetate-producers): 28, 11
- guanosine nucleotides degradation I: 27, 2
- guanosine nucleotides degradation III: 27, 3
- TCA cycle IV (2-oxoglutarate decarboxylase): 27, 11
- partial TCA cycle (obligate autotrophs): 27, 8
- 1,3-propanediol biosynthesis (engineered): 27, 7
- formaldehyde assimilation III (dihydroxyacetone cycle): 27, 9
- pyridine nucleotide cycling (plants): 26, 7
- ethanol degradation III: 26, 4
- ethanol degradation II: 26, 4
- TCA cycle V (2-oxoglutarate synthase): 26, 11
- TCA cycle VI (Helicobacter): 26, 11
- Rubisco shunt: 25, 9
- glycogen degradation I: 24, 8
- histamine degradation: 24, 5
- L-isoleucine biosynthesis I (from threonine): 23, 7
- gluconeogenesis I: 23, 18
- fatty acid alpha-oxidation I (plants): 23, 3
- alkane oxidation: 23, 3
- hypotaurine degradation: 23, 3
- limonene degradation IV (anaerobic): 23, 3
- Calvin-Benson-Bassham cycle: 23, 8
- L-glutamine biosynthesis III: 22, 8
- pyrimidine ribonucleosides salvage I: 22, 1
- L-isoleucine biosynthesis III: 21, 5
- L-valine biosynthesis: 21, 5
- adenosine deoxyribonucleotides de novo biosynthesis II: 21, 2
- guanosine deoxyribonucleotides de novo biosynthesis II: 21, 2
- glycolysis V (Pyrococcus): 21, 10
- glycogen degradation II: 21, 6
- adenine and adenosine salvage III: 20, 3
- sucrose biosynthesis II: 20, 8
- gluconeogenesis III: 20, 13
- L-methionine biosynthesis I: 20, 6
- homocysteine and cysteine interconversion: 20, 6
- bacterial bioluminescence: 20, 1
- tRNA charging: 20, 21
- L-isoleucine biosynthesis IV: 19, 8
- NAD/NADP-NADH/NADPH cytosolic interconversion (yeast): 19, 6
- guanosine ribonucleotides de novo biosynthesis: 19, 5
- guanine and guanosine salvage II: 19, 2
- reductive TCA cycle II: 19, 14
- TCA cycle II (plants and fungi): 19, 9
- TCA cycle III (animals): 19, 9
- pentose phosphate pathway (non-oxidative branch) II: 19, 6
- L-methionine biosynthesis II (plants): 19, 5
- TYR-DEG-4HPAC: 19, 3
- pyruvate fermentation to isobutanol (engineered): 18, 3
- guanine and guanosine salvage: 18, 2
- anaerobic energy metabolism (invertebrates, cytosol): 18, 5
- FOLATE-SYN-GS1: 18, 4
- L-tryptophan degradation VI (via tryptamine): 18, 2
- melatonin degradation II: 18, 2
- salidroside biosynthesis: 18, 2
- EXC-STARCH-N27: 17, 25
- NAD salvage pathway III (to nicotinamide riboside): 17, 3
- UTP and CTP de novo biosynthesis: 17, 5
- guanosine deoxyribonucleotides de novo biosynthesis I: 17, 1
- adenosine deoxyribonucleotides de novo biosynthesis: 17, 1
- (S)-lactate fermentation to propanoate, acetate and hydrogen: 17, 20
- phosphatidylethanolamine biosynthesis I: 17, 1
- L-isoleucine biosynthesis II: 16, 7
- firefly bioluminescence: 16, 5
- ppGpp biosynthesis: 16, 4
- folate transformations II: 16, 7
- purine ribonucleosides degradation: 16, 3
- peptidoglycan recycling I: 15, 10
- alpha-tomatine degradation: 15, 3
- linamarin degradation: 15, 3
- coumarin biosynthesis (via 2-coumarate): 15, 3
- lotaustralin degradation: 15, 3
- cellulose degradation II (fungi): 15, 3
- linustatin bioactivation: 15, 3
- neolinustatin bioactivation: 15, 3
- pyrimidine deoxyribonucleotides dephosphorylation: 15, 2
- pyrimidine deoxyribonucleotide phosphorylation: 15, 2
- purine deoxyribonucleosides salvage: 15, 3
- seleno-amino acid biosynthesis (plants): 15, 9
- N10-formyl-tetrahydrofolate biosynthesis: 15, 6
- starch degradation I: 14, 5
- CMP phosphorylation: 14, 4
- Entner-Doudoroff pathway II (non-phosphorylative): 14, 9
- L-lysine biosynthesis IV: 14, 3
- D-galactose degradation I (Leloir pathway): 14, 6
- 4-hydroxybenzoate biosynthesis I (eukaryotes): 14, 3
- pentose phosphate pathway (non-oxidative branch): 14, 3
- lactose degradation II: 14, 2
- xyloglucan degradation II (exoglucanase): 14, 2
- oleate biosynthesis II (animals and fungi): 14, 0
- adenine and adenosine salvage I: 13, 1
- C4 photosynthetic carbon assimilation cycle, NAD-ME type: 13, 8
- C4 photosynthetic carbon assimilation cycle, PEPCK type: 13, 8
- purine nucleobases degradation II (anaerobic): 13, 11
- pyridoxal 5'-phosphate biosynthesis I: 13, 7
- sucrose degradation II (sucrose synthase): 13, 4
- incomplete reductive TCA cycle: 13, 13
- PWY-8086-GS: 13, 17
- L-phenylalanine degradation VI (Stickland reaction): 13, 3
- LNT-DEGRADATION: 13, 3
- methylerythritol phosphate pathway I: 13, 7
- methylerythritol phosphate pathway II: 13, 8
- xanthine and xanthosine salvage: 13, 2
- adenine and adenosine salvage V: 13, 2
- purine deoxyribonucleosides degradation II: 13, 2
- purine deoxyribonucleosides degradation I: 13, 2
- petroselinate biosynthesis: 13, 4
- UMP biosynthesis II: 12, 9
- 2-oxoisovalerate decarboxylation to isobutanoyl-CoA: 12, 6
- L-lysine biosynthesis V: 12, 2
- sucrose degradation III (sucrose invertase): 12, 5
- L-tyrosine degradation V (Stickland reaction): 12, 2
- PWY-8017-2: 12, 2
- sucrose degradation IV (sucrose phosphorylase): 12, 2
- muropeptide degradation: 12, 2
- glutathione degradation (DUG pathway-yeast): 12, 2
- starch degradation V: 12, 4
- salinosporamide A biosynthesis: 12, 2
- fluoroacetate and fluorothreonine biosynthesis: 12, 2
- fatty acid biosynthesis initiation I: 12, 5
- glycerol-3-phosphate to fumarate electron transfer: 12, 3
- Dummy subsystem: 11, 3
- L-citrulline biosynthesis: 11, 12
- L-arginine biosynthesis III (via N-acetyl-L-citrulline): 11, 11
- coenzyme B biosynthesis: 11, 1
- pyruvate fermentation to propanoate I: 11, 11
- PEPTIDOGLYCANSYN-PWY2: 11, 8
- starch biosynthesis: 11, 3
- sucrose degradation V (sucrose alpha-glucosidase): 11, 7
- pentose phosphate pathway (partial): 11, 2
- L-histidine biosynthesis: 11, 10
- arsenic detoxification (mammals): 11, 1
- nucleoside and nucleotide degradation (archaea): 11, 1
- glycine biosynthesis II: 10, 6
- glycine cleavage: 10, 6
- UDP-N-acetyl-D-galactosamine biosynthesis II: 10, 4
- formaldehyde assimilation I (serine pathway): 10, 8
- PWY66-429: 10, 10
- dTMP de novo biosynthesis (mitochondrial): 10, 3
- glycogen biosynthesis III (from alpha-maltose 1-phosphate): 10, 3
- L-leucine biosynthesis: 10, 6
- 4-oxopentanoate degradation: 10, 2
- ethylmalonyl-CoA pathway: 10, 1
- pyruvate decarboxylation to acetyl CoA: 9, 7
- NAD salvage pathway I (PNC VI cycle): 9, 5
- NAD de novo biosynthesis I (from aspartate): 9, 5
- 2-oxoglutarate decarboxylation to succinyl-CoA: 9, 6
- L-Ndelta-acetylornithine biosynthesis: 9, 6
- L-arginine degradation I (arginase pathway): 9, 4
- L-arginine biosynthesis II (acetyl cycle): 9, 11
- UMP biosynthesis I: 9, 9
- UMP biosynthesis III: 9, 10
- glyoxylate cycle: 9, 3
- L-tryptophan degradation IV (via indole-3-lactate): 9, 2
- L-valine degradation I: 9, 8
- phosphatidylcholine biosynthesis II: 9, 2
- polyhydroxybutanoate biosynthesis: 9, 1
- (R)- and (S)-3-hydroxybutanoate biosynthesis (engineered): 9, 1
- di-trans,poly-cis-undecaprenyl phosphate biosynthesis: 9, 2
- starch degradation II: 9, 3
- chitin degradation II (Vibrio): 8, 4
- chitin degradation III (Serratia): 8, 4
- peptidoglycan recycling II: 8, 4
- adenine salvage: 8, 2
- gallate degradation III (anaerobic): 8, 5
- L-proline degradation I: 8, 2
- L-arginine biosynthesis IV (archaebacteria): 8, 11
- glucose and glucose-1-phosphate degradation: 8, 2
- trehalose degradation V: 8, 2
- GDP-glucose biosynthesis: 8, 2
- L-aspartate degradation II: 8, 3
- L-asparagine degradation III (mammalian): 8, 3
- L-glutamate degradation II: 8, 4
- L-lysine biosynthesis I: 8, 8
- L-lysine biosynthesis VI: 8, 7
- GDP-mannose biosynthesis: 8, 3
- 3-hydroxypropanoate/4-hydroxybutanate cycle: 8, 9
- glycerol degradation I: 8, 1
- uracil degradation I (reductive): 8, 3
- thymine degradation: 8, 3
- tetrahydrofolate biosynthesis: 8, 1
- folate transformations I: 8, 5
- starch degradation III: 8, 3
- beta-D-glucuronide and D-glucuronate degradation: 8, 2
- pyrimidine deoxyribonucleosides salvage: 8, 2
- succinate to cytochrome bd oxidase electron transfer: 8, 4
- pyruvate fermentation to (R)-acetoin I: 7, 1
- pyruvate fermentation to (R)-acetoin II: 7, 1
- pyruvate fermentation to (S)-acetoin: 7, 1
- UTP and CTP dephosphorylation II: 7, 22
- NAD(P)/NADPH interconversion: 7, 2
- NAD salvage pathway V (PNC V cycle): 7, 3
- L-isoleucine biosynthesis V: 7, 6
- L-ornithine biosynthesis II: 7, 10
- L-glutamate degradation V (via hydroxyglutarate): 7, 5
- 4-aminobutanoate degradation V: 7, 5
- L-glutamate degradation XI (reductive Stickland reaction): 7, 5
- ethylene biosynthesis II (microbes): 7, 2
- D-galactose detoxification: 7, 5
- UDP-N-acetyl-D-glucosamine biosynthesis II: 7, 2
- L-aspartate degradation I: 7, 2
- L-aspartate biosynthesis: 7, 2
- sulfolactate degradation III: 7, 2
- (R)-cysteate degradation: 7, 2
- coenzyme M biosynthesis II: 7, 2
- flavin biosynthesis I (bacteria and plants): 7, 5
- L-lysine biosynthesis II: 7, 6
- L-lysine biosynthesis III: 7, 6
- THRBIOSYN-GS: 7, 3
- UDP-N-acetylmuramoyl-pentapeptide biosynthesis II (lysine-containing): 7, 6
- UDP-N-acetylmuramoyl-pentapeptide biosynthesis I (meso-diaminopimelate containing): 7, 6
- rosmarinic acid biosynthesis I: 7, 3
- benzoate biosynthesis II (CoA-independent, non-beta-oxidative): 7, 3
- pyruvate fermentation to butanol I: 7, 7
- 1,5-anhydrofructose degradation: 7, 2
- formaldehyde oxidation I: 7, 2
- glucosinolate biosynthesis from homomethionine: 7, 4
- glucosinolate biosynthesis from phenylalanine: 7, 4
- glutathione-mediated detoxification I: 7, 4
- glucosinolate biosynthesis from tryptophan: 7, 4
- glutathione-mediated detoxification II: 7, 4
- glucosinolate biosynthesis from tyrosine: 7, 4
- felinine and 3-methyl-3-sulfanylbutan-1-ol biosynthesis: 7, 4
- glucosinolate biosynthesis from dihomomethionine: 7, 4
- glucosinolate biosynthesis from trihomomethionine: 7, 4
- glucosinolate biosynthesis from tetrahomomethionine: 7, 4
- glucosinolate biosynthesis from pentahomomethionine: 7, 4
- glucosinolate biosynthesis from hexahomomethionine: 7, 4
- 3-hydroxypropanoate cycle: 7, 8
- crotonyl-CoA/ethylmalonyl-CoA/hydroxybutyryl-CoA cycle (engineered): 7, 3
- CDP-6-deoxy-D-gulose biosynthesis: 7, 5
- glycogen biosynthesis I (from ADP-D-Glucose): 7, 2
- 3-methylbutanol biosynthesis (engineered): 7, 4
- L-leucine degradation I: 7, 12
- L-histidine degradation III: 7, 6
- succinate fermentation to butanoate: 7, 4
- D-galacturonate degradation I: 7, 5
- L-rhamnose degradation I: 7, 3
- plasmalogen biosynthesis I (aerobic): 7, 2
- glycerol-3-phosphate to cytochrome bo oxidase electron transfer: 7, 0
- nitrate reduction IX (dissimilatory): 7, 0
- nitrate reduction X (dissimilatory, periplasmic): 7, 0
- glycerol-3-phosphate to hydrogen peroxide electron transport: 7, 0
- glycerol-3-phosphate shuttle: 7, 0
- glycerophosphodiester degradation: 7, 0
- trehalose degradation II (cytosolic): 6, 2
- NAD salvage pathway II (PNC IV cycle): 6, 4
- NAD phosphorylation and transhydrogenation: 6, 1
- PWY-8148: 6, 1
- S-adenosyl-L-methionine cycle II: 6, 4
- glycine betaine degradation I: 6, 3
- L-ornithine biosynthesis I: 6, 4
- UDP-alpha-D-glucose biosynthesis I: 6, 3
- D-xylose degradation I: 6, 1
- drosopterin and aurodrosopterin biosynthesis: 6, 2
- flavin biosynthesis III (fungi): 6, 5
- L-cysteine biosynthesis I: 6, 5
- luteolin triglucuronide degradation: 6, 3
- seleno-amino acid detoxification and volatilization I: 6, 4
- S-methyl-5-thio-alpha-D-ribose 1-phosphate degradation III: 6, 4
- UDP-N-acetylmuramoyl-pentapeptide biosynthesis III (meso-diaminopimelate containing): 6, 5
- TRPSYN-PWY2: 6, 6
- photorespiration: 6, 3
- chitin derivatives degradation: 6, 5
- beta-(1,4)-mannan degradation: 6, 2
- L-cysteine biosynthesis III (from L-homocysteine): 6, 6
- streptomycin biosynthesis: 6, 3
- glucosylglycerol biosynthesis: 6, 2
- L-isoleucine degradation I: 6, 7
- lactose degradation III: 6, 2
- N-acetylneuraminate and N-acetylmannosamine degradation II: 6, 2
- phosphopantothenate biosynthesis I: 6, 3
- mandelate degradation I: 6, 2
- 1,3-dimethylbenzene degradation to 3-methylbenzoate: 6, 2
- 1,4-dimethylbenzene degradation to 4-methylbenzoate: 6, 2
- 3-chlorotoluene degradation II: 6, 2
- salicortin biosynthesis: 6, 2
- salicin biosynthesis: 6, 2
- D-phenylglycine degradation: 6, 2
- toluene degradation to benzoate: 6, 2
- pyrimidine deoxyribonucleosides degradation: 6, 1
- choline biosynthesis III: 6, 1
- phosphatidylcholine biosynthesis I: 6, 1
- flavin biosynthesis II (archaea): 6, 6
- lipid IVA biosynthesis: 6, 5
- lipid IVA biosynthesis (P. putida): 6, 5
- acyl-[acyl-carrier protein] thioesterase pathway: 6, 1
- palmitoleate biosynthesis II (plants and bacteria): 6, 1
- mycobacterial sulfolipid biosynthesis: 6, 1
- succinate to cytochrome bo oxidase electron transfer: 6, 2
- aerobic respiration I (cytochrome c): 6, 2
- aerobic respiration III (alternative oxidase pathway): 6, 2
- aerobic respiration II (cytochrome c) (yeast): 6, 2
- trehalose degradation VI (periplasmic): 5, 3
- phosphate acquisition: 5, 2
- adenosine ribonucleotides de novo biosynthesis: 5, 3
- coenzyme A biosynthesis I (prokaryotic): 5, 2
- NAD biosynthesis from 2-amino-3-carboxymuconate semialdehyde: 5, 3
- chitin degradation to ethanol: 5, 5
- L-threonine degradation V: 5, 7
- L-proline biosynthesis I: 5, 2
- pyridoxal 5'-phosphate salvage I: 5, 1
- pyridoxal 5'-phosphate salvage II (plants): 5, 1
- 4-amino-2-methyl-5-diphosphomethylpyrimidine biosynthesis II: 5, 1
- trehalose degradation I (low osmolarity): 5, 2
- nicotine biosynthesis: 5, 3
- tetrahydromonapterin biosynthesis: 5, 1
- erythro-tetrahydrobiopterin biosynthesis I: 5, 1
- 6-hydroxymethyl-dihydropterin diphosphate biosynthesis I: 5, 1
- preQ0 biosynthesis: 5, 1
- threo-tetrahydrobiopterin biosynthesis: 5, 1
- 6-hydroxymethyl-dihydropterin diphosphate biosynthesis IV (Plasmodium): 5, 1
- toxoflavin biosynthesis: 5, 3
- L-arginine degradation VI (arginase 2 pathway): 5, 2
- S-methyl-5-thio-alpha-D-ribose 1-phosphate degradation II: 5, 4
- L-tryptophan biosynthesis: 5, 6
- ethylene glycol biosynthesis (engineered): 5, 3
- pentose phosphate pathway (oxidative branch) I: 5, 2
- putrescine degradation I: 5, 3
- putrescine degradation IV: 5, 3
- folate polyglutamylation: 5, 2
- diethylphosphate degradation: 5, 2
- pyrimidine ribonucleosides salvage II: 5, 1
- inosine-5'-phosphate biosynthesis I: 5, 3
- inosine-5'-phosphate biosynthesis II: 5, 3
- IMPSYN-HIGH-HCO3: 5, 3
- PHLOROGLUCINOL-DEG-PWY: 5, 2
- rosmarinic acid biosynthesis II: 5, 2
- 5'-deoxyadenosine degradation I: 5, 2
- 4-nitrotoluene degradation I: 5, 1
- p-cymene degradation to p-cumate: 5, 1
- (-)-dehydrodiconiferyl alcohol degradation: 5, 1
- dTDP-L-rhamnose biosynthesis: 5, 8
- dTDP-D-desosamine biosynthesis: 5, 7
- dTDP-N-acetylviosamine biosynthesis: 5, 7
- phenylethylamine degradation I: 5, 3
- pinoresinol degradation: 5, 1
- NADH to fumarate electron transfer: 5, 3
- hydrogen to fumarate electron transfer: 5, 3
- peptidoglycan maturation (meso-diaminopimelate containing): 5, 2
- fatty acid beta-oxidation II (peroxisome): 5, 1
- fatty acid beta-oxidation VI (peroxisome): 5, 1
- fatty acid beta-oxidation V (unsaturated, odd number, di-isomerase-dependent): 5, 1
- methyl ketone biosynthesis (engineered): 5, 1
- fatty acid beta-oxidation (peroxisome, yeast): 5, 1
- oleate beta-oxidation (isomerase-dependent, yeast): 5, 1
- 10-cis-heptadecenoyl-CoA degradation (yeast): 5, 1
- 10-trans-heptadecenoyl-CoA degradation (reductase-dependent, yeast): 5, 1
- 9-cis, 11-trans-octadecadienoyl-CoA degradation (isomerase-dependent, yeast): 5, 1
- jasmonic acid biosynthesis: 5, 1
- propanoyl-CoA degradation II: 5, 1
- docosahexaenoate biosynthesis III (6-desaturase, mammals): 5, 1
- (4Z,7Z,10Z,13Z,16Z)-docosapentaenoate biosynthesis (6-desaturase): 5, 1
- superoxide radicals degradation: 4, 3
- PWY2: 4, 2
- butanol and isobutanol biosynthesis (engineered): 4, 2
- arsenate detoxification III (mycothiol): 4, 28
- poly(ribitol phosphate) wall teichoic acid biosynthesis I (B. subtilis): 4, 24
- poly(ribitol phosphate) wall teichoic acid biosynthesis II (S. aureus): 4, 24
- poly(glycerol phosphate) wall teichoic acid biosynthesis: 4, 24
- urea cycle: 4, 5
- L-methionine degradation I (to L-homocysteine): 4, 3
- S-adenosyl-L-methionine salvage I: 4, 3
- PWY-6151-GS: 4, 3
- adenine and adenosine salvage II: 4, 1
- C4 photosynthetic carbon assimilation cycle, NADP-ME type: 4, 5
- reductive monocarboxylic acid cycle: 4, 5
- L-carnitine degradation III: 4, 6
- protocatechuate degradation I (meta-cleavage pathway): 4, 5
- L-threonine degradation I: 4, 4
- cis-genanyl-CoA degradation: 4, 5
- nitrate reduction VI (assimilatory): 4, 7
- nitrate reduction V (assimilatory): 4, 7
- ammonia assimilation cycle II: 4, 3
- L-asparagine biosynthesis III (tRNA-dependent): 4, 7
- L-glutamate degradation IV: 4, 4
- mycolyl-arabinogalactan-peptidoglycan complex biosynthesis: 4, 4
- purine nucleobases degradation I (anaerobic): 4, 4
- D-xylose degradation IV: 4, 2
- L-arabinose degradation IV: 4, 3
- L-homoserine biosynthesis: 4, 2
- PWY1ZNC-1: 4, 3
- sulfate activation for sulfonation: 4, 3
- SO4ASSIM-PWY2: 4, 3
- L-serine biosynthesis I: 4, 2
- dimethylsulfoniopropanoate biosynthesis I (Wollastonia): 4, 2
- dimethylsulfoniopropanoate biosynthesis II (Spartina): 4, 2
- L-homocysteine biosynthesis: 4, 4
- seleno-amino acid detoxification and volatilization III: 4, 3
- L-methionine degradation II: 4, 3
- dimethyl sulfide biosynthesis from methionine: 4, 3
- L-proline biosynthesis III: 4, 1
- PWY-8187: 4, 1
- L-phenylalanine degradation II (anaerobic): 4, 3
- L-phenylalanine biosynthesis I: 4, 3
- L-tyrosine biosynthesis I: 4, 2
- L-phenylalanine biosynthesis III (cytosolic, plants): 4, 2
- coumarins biosynthesis (engineered): 4, 2
- 4-aminobutanoate degradation III: 4, 1
- traumatin and (Z)-3-hexen-1-yl acetate biosynthesis: 4, 2
- detoxification of reactive carbonyls in chloroplasts: 4, 2
- N-acetylglucosamine degradation I: 4, 4
- D-sorbitol biosynthesis I: 4, 1
- sucrose biosynthesis III: 4, 1
- UDP-N-acetyl-D-galactosamine biosynthesis III: 4, 1
- UDP-N-acetyl-D-glucosamine biosynthesis I: 4, 1
- propanoyl CoA degradation I: 4, 7
- GDP-L-fucose biosynthesis I (from GDP-D-mannose): 4, 3
- 2-methylcitrate cycle I: 4, 1
- 2-methylcitrate cycle II: 4, 1
- sedoheptulose bisphosphate bypass: 4, 2
- inosine-5'-phosphate biosynthesis III: 4, 3
- L-valine degradation III (oxidative Stickland reaction): 4, 5
- PWY-8184: 4, 5
- L-leucine degradation V (oxidative Stickland reaction): 4, 5
- D-arabinose degradation I: 4, 3
- pectin degradation II: 4, 1
- 4-deoxy-L-threo-hex-4-enopyranuronate degradation: 4, 5
- D-fructuronate degradation: 4, 5
- 3,6-anhydro-alpha-L-galactopyranose degradation: 4, 5
- phenylethanol biosynthesis: 4, 2
- L-threonine degradation III (to methylglyoxal): 4, 2
- 4-nitrophenol degradation I: 4, 1
- 4-hydroxyacetophenone degradation: 4, 1
- 2-carboxy-1,4-naphthoquinol biosynthesis: 4, 3
- bile acids epimerization: 4, 1
- bile acid 7alpha-dehydroxylation: 4, 1
- iso-bile acids biosynthesis I: 4, 1
- bile acid 7beta-dehydroxylation: 4, 1
- BAI-PWY: 4, 1
- diacylglycerol biosynthesis (PUFA enrichment in oilseed): 4, 0
- phosphatidylcholine resynthesis via glycerophosphocholine: 4, 0
- ricinoleate biosynthesis: 4, 0
- anandamide biosynthesis I: 4, 0
- anandamide biosynthesis II: 4, 0
- palmitoyl ethanolamide biosynthesis: 4, 0
- heptadecane biosynthesis: 4, 2
- alkane biosynthesis I: 4, 2
- methanol oxidation to formaldehyde IV: 3, 2
- pyruvate fermentation to acetate VIII: 3, 3
- ATP biosynthesis: 3, 21
- molybdenum cofactor biosynthesis: 3, 22
- ethylene biosynthesis III (microbes): 3, 2
- coenzyme A biosynthesis II (eukaryotic): 3, 2
- polyphosphate metabolism: 3, 1
- ethylene biosynthesis I (plants): 3, 4
- lactate biosynthesis (archaea): 3, 2
- methylgallate degradation: 3, 4
- L-serine degradation: 3, 1
- L-lysine fermentation to acetate and butanoate: 3, 3
- tetracenomycin C biosynthesis: 3, 7
- acetate conversion to acetyl-CoA: 3, 1
- lupulone and humulone biosynthesis: 3, 1
- colupulone and cohumulone biosynthesis: 3, 1
- adlupulone and adhumulone biosynthesis: 3, 1
- L-alanine degradation II (to D-lactate): 3, 4